One subsystem of 1965571.0 (lanl/friendlyNets), a genome-scale metabolic model of Erysipelatoclostridium sp. An173: 7 reactions and 5 genes.
The model file names no subsystems; reactions are grouped by the subsystem or pathway that their identifiers have in BiGG, VMH, KEGG or MetaCyc, so a group may be only a fragment of its pathway.

- Toxopyrimidine + ATP -> 4-Amino-5-phosphomethyl-2-methylpyrimidine + ADP + H+ in the cytosol. ATP:4-amino-5-hydroxymethyl-2-methylpyrimidine 5-phosphotransferase (EC 2.7.1.49), encoded by WP_087371208.1.
- ATP + H+ + 4-Amino-5-phosphomethyl-2-methylpyrimidine -> ADP + 4-Amino-2-methyl-5-diphosphomethylpyrimidine in the cytosol. ATP:4-amino-2-methyl-5-phosphomethylpyrimidine phosphotransferase (EC 2.7.4.7), encoded by WP_087371208.1.
- 4-Methyl-5--2-phosphoethyl-thiazole + 4-Amino-2-methyl-5-diphosphomethylpyrimidine -> Thiamine phosphate + PPi in the cytosol. 2-methyl-4-amino-5-hydroxymethylpyrimidine-diphosphate:4-methyl-5-(2-phosphoethyl)-thiazole 2-methyl-4-aminopyridine-5-methenyltransferase (EC 2.5.1.3), encoded by WP_087371215.1.
- 2-(2-Carboxy-4-methylthiazol-5-yl)ethyl phosphate + 2 H+ + 4-Amino-2-methyl-5-diphosphomethylpyrimidine -> CO2 + PPi + Thiamine phosphate in the cytosol. thiamine-phosphate diphosphorylase (EC 2.5.1.3), encoded by WP_087371215.1.
- Thiamin + ATP -> TPP + AMP + H+ in the cytosol. ATP:thiamine diphosphotransferase (EC 2.7.6.2), encoded by WP_087298971.1.
- Pyruvate + H+ + Glyceraldehyde3-phosphate -> CO2 + 1-deoxy-D-xylulose5-phosphate in the cytosol. 1-Deoxy-D-xylulose-5-phosphate pyruvate-lyase (carboxylating) (EC 2.2.1.7), encoded by WP_087370448.1.
- 4-Methyl-5--2-hydroxyethyl-thiazole + ATP -> ADP + H+ + 4-Methyl-5--2-phosphoethyl-thiazole in the cytosol. ATP:4-methyl-5-(2-hydroxyethyl)-thiazole 2-phosphotransferase (EC 2.7.1.50), encoded by WP_239404219.1.

Genes: WP_087371215.1, WP_087371208.1, WP_087298971.1, WP_087370448.1, WP_239404219.1

Subsystem: Thiamine metabolism